One subsystem of Escherichia_31 (cgj-tang/MAMBO_MCMC_run), a genome-scale metabolic model of Escherichia coli 042: 5 reactions and 4 genes.
The model file names no subsystems; reactions are grouped by the subsystem or pathway that their identifiers have in BiGG, VMH, KEGG or MetaCyc, so a group may be only a fragment of its pathway.

1. rxn07875, EC 1.2.1.-, 1.2.1.86
   H2O + NAD + Geranial ⇌ NADH + 2 H+ + Geranic acid  (cytosol_0)
   Genes: fig|216592.3.peg.3844

2. 3 hydroxy 3 4 methylpent 3 en 1 ylglutaryl CoA acetate lyase 7 methyl 3 oxooct 6 enoyl CoA forming, EC 4.1.3.26, 4.1.3.4
   3-Hydroxy-3-(4-methylpent-3-en-1-yl)glutaryl-CoA ⇌ Acetate + 7-Methyl-3-oxo-6-octenoyl-CoA  (cytosol_0)
   Genes: fig|216592.3.peg.3647

3. rxn07876, EC 1.2.1.-
   H2O + NAD + (R)-(+)-Citronellal ⇌ NADH + 2 H+ + Citronellate  (cytosol_0)
   Genes: fig|216592.3.peg.3844

4. rxn07885, EC 1.2.1.-
   H2O + NAD + (S)-(-)-Citronellal ⇌ NADH + 2 H+ + Citronellate  (cytosol_0)
   Genes: fig|216592.3.peg.3844

5. 3-hydroxy-5-methylhex-4-enoyl-CoA:NAD+ oxidoreductase, EC 1.1.1.35
   NAD + 3-Hydroxy-5-methylhex-4-enoyl-CoA ⇌ NADH + H+ + 5-Methyl-3-oxo-4-hexenoyl-CoA  (cytosol_0)
   Genes: (fig|216592.3.peg.4377) or (fig|216592.3.peg.2700)

Subsystem: Geraniol degradation